Pathway: Degradation of aromatic compounds - Pedobacter endophyticus
KEGG pathway pex01220
Organism: Pedobacter endophyticus (Prokaryotes > Bacteria > Bacteroidota > Pedobacter)
Genes are placed on KEGG's reference pathway by orthology. The organism may not use every step.
Class: Pathway map

Microorganisms are known to be capable of degrading diverse chemical substances including man-made chemicals in the environment that are mostly aromatic compounds. This diagram illustrates combination patterns of reaction modules for biodegradation of aromatic compounds, consisting of three main types of ring dihydroxylation modules, followed by meta- or ortho-cleavage modules, together with an optional preprocessing module for converting methyl group to carboxyl group on the aromatic ring.

Reactions:
* Phenol => 4-Hydroxybenzoate. 4-Hydroxybenzoate <=> Phenol + CO2 (R01238, EC 4.1.1.61). Catalysed by flavin prenyltransferase: IZT61_05610.
* epsilon-Caprolactone => 6-Hydroxyhexanoic acid. epsilon-Caprolactone + H2O <=> 6-Hydroxyhexanoic acid (R03751, EC 3.1.1.17). Catalysed by gluconolactonase: IZT61_05990.
